Pyrimidine metabolism in Listeria monocytogenes serotype 1/2b str. 10-0810
Subsystem of 1196163.3 (emmamglass/PATHGENN), a genome-scale metabolic model of Listeria monocytogenes serotype 1/2b str. 10-0810. It holds 64 reactions and 55 genes.
The model file names no subsystems; reactions are grouped by the subsystem or pathway that their identifiers have in BiGG, VMH, KEGG or MetaCyc, so a group may be only a fragment of its pathway.
Identifiers like lmf:LMOf2365_1968 are KEGG genes, often of other species, which seem to stand in for this genome's matching genes.

1. Cytidylate Kinase, EC 2.7.4.14, 2.7.4.25
   ATP + CMP + H+ <-> CDP + ADP  (cytosol)
   Genes: lmf:LMOf2365_1968

2. ATP:CDP phosphotransferase, EC 2.7.4.6
   ATP + CDP <-> ADP + CTP  (cytosol)
   Genes: lmf:LMOf2365_1958

3. 2'-Deoxycytidine diphosphate:oxidized-thioredoxin 2'-oxidoreductase, EC 1.17.4.1
   CDP + trdrd <-> H2O + dCDP + trdox  (cytosol)
   Genes: naa:Nps_03390 or lmo:lmo2155 or lmf:LMOf2365_2186

4. Cytidylate Kinase, EC 2.7.4.14, 2.7.4.25
   dCMP + ATP + H+ <-> dCDP + ADP  (cytosol)
   Genes: lmf:LMOf2365_1968

5. dCTP:cytidine 5'-phosphotransferase, EC 2.7.1.48
   dCTP + Cytidine <-> CMP + H+ + dCDP  (cytosol)
   Genes: lmf:LMOf2365_1516

6. dCTP:uridine 5'-phosphotransferase, EC 2.7.1.48
   Uridine + dCTP <-> H+ + UMP + dCDP  (cytosol)
   Genes: lmf:LMOf2365_1516

7. Ump Kinase, EC 2.7.4.14, 2.7.4.22, 2.7.4.4
   ATP + H+ + UMP <-> ADP + UDP  (cytosol)
   Genes: lmf:LMOf2365_1968 or lmo:lmo1313

8. ITP:uridine 5'-phosphotransferase, EC 2.7.1.48
   ITP + Uridine <-> IDP + H+ + UMP  (cytosol)
   Genes: lmf:LMOf2365_1516

9. ITP:cytidine 5'-phosphotransferase, EC 2.7.1.48
   ITP + Cytidine <-> CMP + H+ + IDP  (cytosol)
   Genes: lmf:LMOf2365_1516

10. dUTP:uridine 5'-phosphotransferase, EC 2.7.1.48
   Uridine + dUTP <-> dUDP + H+ + UMP  (cytosol)
   Genes: lmf:LMOf2365_1516

11. dGTP:uridine 5'-phosphotransferase, EC 2.7.1.48
   dGTP + Uridine <-> dGDP + H+ + UMP  (cytosol)
   Genes: lmf:LMOf2365_1516

12. GTP:uridine 5'-phosphotransferase, EC 2.7.1.48
   GTP + Uridine <-> GDP + H+ + UMP  (cytosol)
   Genes: lmf:LMOf2365_1516

13. UTP:uridine 5'-phosphotransferase, EC 2.7.1.48
   UTP + Uridine <-> UDP + H+ + UMP  (cytosol)
   Genes: lmf:LMOf2365_1516

14. dTTP:uridine 5'-phosphotransferase, EC 2.7.1.48
   Uridine + TTP <-> H+ + UMP + dTDP  (cytosol)
   Genes: lmf:LMOf2365_1516

15. ATP:uridine 5'-phosphotransferase, EC 2.7.1.48
   ATP + Uridine <-> ADP + H+ + UMP  (cytosol)
   Genes: lmf:LMOf2365_1516

16. dATP:uridine 5'-phosphotransferase, EC 2.7.1.48
   dATP + Uridine <-> H+ + UMP + dADP  (cytosol)
   Genes: lmf:LMOf2365_1516

17. Rxnqt-4150, EC 3.1.3.5
   H2O + UMP -> Phosphate + Uridine  (cytosol)
   Genes: lmf:LMOf2365_0148 or bck:BCO26_2186 or tco:Theco_1499

18. Uridine:Phosphate Alpha-D-Ribosyltransferase, EC 2.4.2.2, 2.4.2.3
   Uridine + Phosphate <-> Uracil + Ribose 1-phosphate  (cytosol)
   Genes: lmf:LMOf2365_2016

19. deoxyuridine:orthophosphate 2-deoxy-D-ribosyltransferase, EC 2.4.2.1, 2.4.2.23, 2.4.2.3
   Phosphate + Deoxyuridine <-> Uracil + deoxyribose-1-phosphate  (cytosol)
   Genes: lmo:lmo1856 or lmf:LMOf2365_2016 or lmf:LMOf2365_1983

20. 5-ribosyluracil 5-phosphate synthetase, EC 3.2.-.-, 4.2.1.70
   Uracil + ribose-5-phosphate <-> Pseudouridine 5'-phosphate + H2O  (cytosol)
   Genes: lmoj:LM220_20920

21. ATP:pseudouridine 5'-phosphotransferase, EC 2.7.1.83
   Pseudouridine + ATP <-> ADP + H+ + Pseudouridine 5'-phosphate  (cytosol)
   Genes: lmf:LMOf2365_2311

22. UMP diphosphorylase, EC 2.4.2.9
   Uracil + PRPP -> PPi + H+ + UMP  (cytosol)
   Genes: lmf:LMOf2365_1868 or lmo:lmo2538

23. Thymidine:Phosphate Deoxy-Alpha-D-Ribosyltransferase, EC 2.4.2.2, 2.4.2.4
   Phosphate + Thymidine <-> Thymine + deoxyribose-1-phosphate  (cytosol)
   Genes: lmf:LMOf2365_2016

24. 5-Methylcytosine aminohydrolase, EC 3.5.4.1
   5-Methylcytosine + H2O + H+ <-> Thymine + NH3  (cytosol)
   Genes: sfa:Sfla_2548

25. Cytidine:orthophosphate alpha-D-ribosyltransferase, EC 2.4.2.2
   Cytosine + Ribose 1-phosphate -> Cytidine + Phosphate  (cytosol)
   Genes: lmf:LMOf2365_2016

26. dTTP:cytidine 5'-phosphotransferase, EC 2.7.1.48
   TTP + Cytidine <-> dTDP + CMP + H+  (cytosol)
   Genes: lmf:LMOf2365_1516

27. Thymidylate Kinase, EC 2.7.4.12, 2.7.4.13, 2.7.4.9
   ATP + H+ + dTMP <-> ADP + dTDP  (cytosol)
   Genes: lmt:LMRG_02240

28. Dtdp Phosphotransferase, EC 2.7.4.6
   ATP + dTDP <-> ADP + TTP  (cytosol)
   Genes: lmf:LMOf2365_1958

29. UTP:cytidine 5'-phosphotransferase, EC 2.7.1.48
   UTP + Cytidine <-> UDP + CMP + H+  (cytosol)
   Genes: lmf:LMOf2365_1516

30. dUTP:cytidine 5'-phosphotransferase, EC 2.7.1.48
   dUTP + Cytidine <-> CMP + H+ + dUDP  (cytosol)
   Genes: lmf:LMOf2365_1516

31. ATP:dUMP phosphotransferase, EC 2.7.4.4, 2.7.4.9
   ATP + H+ + dUMP <-> ADP + dUDP  (cytosol)
   Genes: lmt:LMRG_02240

32. Dudp Phosphotransferase, EC 2.7.4.6
   ATP + dUDP <-> ADP + dUTP  (cytosol)
   Genes: lmf:LMOf2365_1958

33. Dutp Pyrophosphatase, EC 3.6.1.19, 3.6.1.23
   dUTP + H2O -> dUMP + PPi + 2 H+  (cytosol)
   Genes: lmw:LMOSLCC2755_1232 or gct:GC56T3_0826 or ntr:B0W44_04475 or lmc:Lm4b_01705

34. ATP:deoxyuridine 5'-phosphotransferase, EC 2.7.1.21
   Deoxyuridine + ATP <-> ADP + H+ + dUMP  (cytosol)
   Genes: lmf:LMOf2365_2517

35. Dcmp Aminohydrolase, EC 3.5.4.12
   H2O + H+ + dCMP <-> NH3 + dUMP  (cytosol)
   Genes: lmf:LMOf2365_1502

36. 5,10-Methylenetetrahydrofolate:dUMP C-methyltransferase, EC 2.1.1.45
   5-10-Methylenetetrahydrofolate + dUMP -> dTMP + Dihydrofolate  (cytosol)
   Genes: lmf:LMOf2365_1904

37. ATP:thymidine 5'-phosphotransferase, EC 2.7.1.21
   Thymidine + ATP <-> dTMP + ADP + H+  (cytosol)
   Genes: lmf:LMOf2365_2517

38. 5'-nucleotidase (dTMP), EC 3.1.3.35, 3.1.3.5
   H2O + dTMP -> Phosphate + Thymidine  (cytosol)
   Genes: lmf:LMOf2365_0148 or bck:BCO26_2186 or tco:Theco_1499 or pam:PANA_2639

39. 5'-Nucleotidase (Dump), EC 3.1.3.5
   H2O + dUMP -> Phosphate + Deoxyuridine  (cytosol)
   Genes: lmf:LMOf2365_0148 or bck:BCO26_2186 or tco:Theco_1499 or pam:PANA_2639

40. Deoxycytidine aminohydrolase, EC 3.5.4.14, 3.5.4.5
   Deoxycytidine + H2O + H+ <-> NH3 + Deoxyuridine  (cytosol)
   Genes: sagp:V193_04415 or lmo:lmo1463

41. 2'-Deoxyuridine 5'-diphosphate:oxidized-thioredoxin, EC 1.17.4.1
   UDP + trdrd <-> H2O + dUDP + trdox  (cytosol)
   Genes: naa:Nps_03390 or lmo:lmo2155 or lmf:LMOf2365_2186

42. Thioredoxin Reductase (Nadph), EC 1.6.4.5, 1.8.1.9
   NADPH + H+ + trdox <-> NADP + trdrd  (cytosol)
   Genes: chg:AXF12_10775 or rop:ROP_71870 or mgi:Mflv_0987 or mvq:MYVA_2637 or lmo:lmo2478 or hcv:FTV88_2844 or elm:ELI_0642 or git:C6V83_10585 or nom:AAT17_03620 or cte:CT1512

43. dGTP:cytidine 5'-phosphotransferase, EC 2.7.1.48
   dGTP + Cytidine <-> CMP + H+ + dGDP  (cytosol)
   Genes: lmf:LMOf2365_1516

44. ATP:cytidine 5'-phosphotransferase, EC 2.7.1.-, 2.7.1.213, 2.7.1.48
   ATP + Cytidine <-> ADP + CMP + H+  (cytosol)
   Genes: lmf:LMOf2365_1516

45. GTP:cytidine 5'-phosphotransferase, EC 2.7.1.-, 2.7.1.48
   GTP + Cytidine <-> GDP + CMP + H+  (cytosol)
   Genes: lmf:LMOf2365_1516

46. dATP:cytidine 5'-phosphotransferase, EC 2.7.1.48
   dATP + Cytidine <-> CMP + H+ + dADP  (cytosol)
   Genes: lmf:LMOf2365_1516

47. Cytidine Deaminase, EC 3.5.4.5
   H2O + H+ + Cytidine <-> NH3 + Uridine  (cytosol)
   Genes: sagp:V193_04415 or lmo:lmo1463

48. Dcdp Phosphotransferase, EC 2.7.4.6
   ATP + dCDP <-> ADP + dCTP  (cytosol)
   Genes: lmf:LMOf2365_1958

49. dCTP nucleotidohydrolase, EC 3.6.1.12, 3.6.1.65, 3.6.1.9
   dCTP + H2O -> PPi + 2 H+ + dCMP  (cytosol)
   Genes: tgr:Tgr7_0591

50. 5'-Nucleotidase (Dcmp), EC 3.1.3.-, 3.1.3.5
   H2O + dCMP -> Phosphate + Deoxycytidine  (cytosol)
   Genes: lmf:LMOf2365_0148 or bck:BCO26_2186 or tco:Theco_1499 or pam:PANA_2639

51. dCDP nucleotidohydrolase, EC 3.6.1.12, 3.6.1.6
   H2O + dCDP -> Phosphate + 2 H+ + dCMP  (cytosol)
   Genes: tgr:Tgr7_0591

52. Cytosine aminohydrolase, EC 3.5.4.1
   H2O + H+ + Cytosine -> NH3 + Uracil  (cytosol)
   Genes: sfa:Sfla_2548

53. OPRT, EC 2.4.2.10
   Orotidylic acid + PPi + H+ <-> Orotate + PRPP  (cytosol)
   Genes: lmf:LMOf2365_1859

54. (S)-Dihydroorotate:Nad+ Oxidoreductase, EC 1.3.1.14, 1.3.3.2
   NAD + S-Dihydroorotate <-> NADH + H+ + Orotate  (cytosol)
   Genes: trl:A3L10_06880 or tsu:Tresu_2513 or lmf:LMOf2365_1861

55. 3-Hydroxypropionate:Nadp+ Oxidoreductase, EC 1.1.1.-, 1.1.1.298
   Hydracrylic acid + NADP <-> NADPH + H+ + 3-Oxopropanoate  (cytosol)
   Genes: kpd:CW740_11320 or lok:Loa_02425

56. ATP:UDP phosphotransferase, EC 2.7.4.6
   ATP + UDP <-> ADP + UTP  (cytosol)
   Genes: lmf:LMOf2365_1958

57. CTP synthase, EC 6.3.4.2
   UTP + H2O + ATP + L-Glutamine -> CTP + ADP + Phosphate + L-Glutamate + 2 H+  (cytosol)
   Genes: hhm:BN341_18130 or lmf:LMOf2365_2531

58. Utp:Ammonia Ligase (Adp-Forming), EC 6.3.4.2
   ATP + NH3 + UTP -> ADP + Phosphate + CTP + 2 H+  (cytosol)
   Genes: hhm:BN341_18130 or lmf:LMOf2365_2531

59. Atp:2'-Deoxy-5-Hydroxymethylcytidine-5'-Diphosphate Phosphotransferase, EC 2.7.4.6
   2'-Deoxy-5-hydroxymethylcytidine-5'-diphosphate + ATP <-> 2'-Deoxy-5-hydroxymethylcytidine-5'-triphosphate + ADP  (cytosol)
   Genes: lmf:LMOf2365_1958

60. Cytidine-5'-Monophosphate Phosphohydrolase, EC 3.1.3.5, 3.1.3.91
   H2O + CMP -> Phosphate + Cytidine  (cytosol)
   Genes: lmf:LMOf2365_0148 or bck:BCO26_2186 or tco:Theco_1499

61. CARBPSYN-RXN, EC 6.3.5.5
   H2O + 2 ATP + L-Glutamine + H2CO3 -> 2 ADP + Phosphate + L-Glutamate + 2 H+ + Carbamoylphosphate  (cytosol)
   Genes: lmf:LMOf2365_1864 or lmp:MUO_09420 or haxi:HAALTHF_04080n

62. ASPCARBTRANS-RXN, EC 2.1.3.2
   L-Aspartate + Carbamoylphosphate -> N-Carbamoyl-L-aspartate + Phosphate + H+  (cytosol)
   Genes: lmot:LMOSLCC2540_1920 or smag:AN936_04810

63. Dihydroorotase, EC 3.5.2.3
   H+ + N-Carbamoyl-L-aspartate <-> S-Dihydroorotate + H2O  (cytosol)
   Genes: lmf:LMOf2365_1865

64. ODCase, EC 4.1.1.23
   H+ + Orotidylic acid -> CO2 + UMP  (cytosol)
   Genes: lmf:LMOf2365_1860